One subsystem of A3R12 (sirno/niche_expansion_data), a genome-scale metabolic model of an organism or community that the file does not name: 30 reactions and 50 genes.
The model file names no subsystems; reactions are grouped by the subsystem or pathway that their identifiers have in BiGG, VMH, KEGG or MetaCyc, so a group may be only a fragment of its pathway.

- ADP [cytosol] + Phosphate [cytosol] + 4 H+ [periplasm] -> ATP [cytosol] + 3 H+ [cytosol] + H2O [cytosol]. ATP synthase (four protons for one ATP) (periplasm) (EC 3.6.3.14), encoded by (SEED_fig_6666666_304701_peg_1201 and SEED_fig_6666666_304701_peg_1202 and SEED_fig_6666666_304701_peg_1205 and SEED_fig_6666666_304701_peg_1206 and SEED_fig_6666666_304701_peg_1207) or (SEED_fig_6666666_304701_peg_1201 and SEED_fig_6666666_304701_peg_1204 and SEED_fig_6666666_304701_peg_1205 and SEED_fig_6666666_304701_peg_1206 and SEED_fig_6666666_304701_peg_1207 and SEED_fig_6666666_304701_peg_1208) or (SEED_fig_6666666_304701_peg_1201 and SEED_fig_6666666_304701_peg_1203 and SEED_fig_6666666_304701_peg_1204 and SEED_fig_6666666_304701_peg_1205 and SEED_fig_6666666_304701_peg_1206 and SEED_fig_6666666_304701_peg_1207 and SEED_fig_6666666_304701_peg_1208) or (SEED_fig_6666666_304701_peg_1200 and SEED_fig_6666666_304701_peg_1201 and SEED_fig_6666666_304701_peg_1203 and SEED_fig_6666666_304701_peg_1204 and SEED_fig_6666666_304701_peg_1205 and SEED_fig_6666666_304701_peg_1206 and SEED_fig_6666666_304701_peg_1207 and SEED_fig_6666666_304701_peg_1208).
- 2 H+ [cytosol] + 0.5 O2 [cytosol] + Ubiquinol-8 [cytosol] -> H2O [cytosol] + Ubiquinone-8 [cytosol] + 2 H+ [extracellular space]. Cytochrome oxidase bd (ubiquinol-8: 2 protons), encoded by SEED_fig_6666666_304701_peg_3011 and SEED_fig_6666666_304701_peg_3012.
- 2 H+ [cytosol] + 0.5 O2 [cytosol] + Ubiquinol-8 [cytosol] -> H2O [cytosol] + Ubiquinone-8 [cytosol] + 2 H+ [periplasm]. Cytochrome oxidase bd (ubiquinol-8: 2 protons) (periplasm), encoded by SEED_fig_6666666_304701_peg_3012 or (SEED_fig_6666666_304701_peg_3011 and SEED_fig_6666666_304701_peg_3012).
- 2.5 H+ [cytosol] + 0.5 O2 [cytosol] + Ubiquinol-8 [cytosol] -> H2O [cytosol] + Ubiquinone-8 [cytosol] + 2.5 H+ [extracellular space]. Cytochrome oxidase bo3 (ubiquinol-8: 2.5 protons), encoded by SEED_fig_6666666_304701_peg_1033 and SEED_fig_6666666_304701_peg_1034 and SEED_fig_6666666_304701_peg_1035 and SEED_fig_6666666_304701_peg_1036.
- 4 H+ [cytosol] + 0.5 O2 [cytosol] + Ubiquinol-8 [cytosol] -> H2O [cytosol] + Ubiquinone-8 [cytosol] + 4 H+ [periplasm]. Cytochrome oxidase bo3 (ubiquinol-8: 4 protons) (periplasm), encoded by SEED_fig_6666666_304701_peg_1036 or (SEED_fig_6666666_304701_peg_1033 and SEED_fig_6666666_304701_peg_1034 and SEED_fig_6666666_304701_peg_1035) or (SEED_fig_6666666_304701_peg_1033 and SEED_fig_6666666_304701_peg_1034 and SEED_fig_6666666_304701_peg_1036) or (SEED_fig_6666666_304701_peg_1033 and SEED_fig_6666666_304701_peg_1034 and SEED_fig_6666666_304701_peg_1035 and SEED_fig_6666666_304701_peg_1036).
- Formate [cytosol] + 3 H+ [cytosol] + Ubiquinone-8 [cytosol] -> CO2 [cytosol] + Ubiquinol-8 [cytosol] + 2 H+ [extracellular space]. Formate dehydrogenase (quinone-8: 2 protons) (EC 1.2.2.1), encoded by SEED_fig_6666666_304701_peg_3508.
- Glycerol 3-phosphate + Ubiquinone-8 -> Dihydroxyacetone phosphate + Ubiquinol-8 in the cytosol. Glycerol-3-phosphate dehydrogenase (ubiquinone-8), encoded by SEED_fig_6666666_304701_peg_360.
- Ubiquinone-8 [cytosol] + D-Glucose [extracellular space] + H2O [extracellular space] -> Ubiquinol-8 [cytosol] + D-Gluconate [extracellular space] + H+ [extracellular space]. Glucose dehydrogenase (ubiquinone-8 as acceptor), encoded by SEED_fig_6666666_304701_peg_3614.
- Ubiquinone-8 [cytosol] + D-Glucose [periplasm] + H2O [periplasm] -> Ubiquinol-8 [cytosol] + D-Gluconate [periplasm] + H+ [periplasm]. Glucose dehydrogenase (ubiquinone-8 as acceptor) (periplasm), encoded by SEED_fig_6666666_304701_peg_3614.
- L-Lactate + Ubiquinone-8 -> Pyruvate + Ubiquinol-8 in the cytosol. L-Lactate dehydrogenase (ubiquinone) (EC 1.1.2.3), encoded by SEED_fig_6666666_304701_peg_2417.
- H+ + NADH + Ubiquinone-8 -> NAD+ + Ubiquinol-8 in the cytosol. NADH dehydrogenase (ubiquinone-8 ), encoded by SEED_fig_6666666_304701_peg_1245.
- H+ + NADPH + Ubiquinone-8 -> NADP+ + Ubiquinol-8 in the cytosol. NADPH Quinone Reductase (Ubiquinone-8), encoded by SEED_fig_6666666_304701_peg_4132.
- NAD+ + NADPH -> NADH + NADP+ in the cytosol. NAD transhydrogenase (EC 1.6.1.3), encoded by (SEED_fig_6666666_304701_peg_383 and SEED_fig_6666666_304701_peg_385) or (SEED_fig_6666666_304701_peg_383 and SEED_fig_6666666_304701_peg_384 and SEED_fig_6666666_304701_peg_385).
- 5 H+ + 3 NADH + Nitrite -> 2 H2O + 3 NAD+ + Ammonium in the cytosol. Nitrite Reductase (NADH) (EC 1.7.1.4), encoded by SEED_fig_6666666_304701_peg_3868 or SEED_fig_6666666_304701_peg_3869 or (SEED_fig_6666666_304701_peg_3868 and SEED_fig_6666666_304701_peg_3869).
- H+ + NADPH + Ubiquinone -> NADP+ + Ubiquinol in the cytosol. QRr, encoded by SEED_fig_6666666_304701_peg_3673.
- FADH2 + Ubiquinone-8 -> FAD + Ubiquinol-8 in the cytosol. Succinate dehyrdogenase, encoded by SEED_fig_6666666_304701_peg_4082 and SEED_fig_6666666_304701_peg_4083 and SEED_fig_6666666_304701_peg_4084 and SEED_fig_6666666_304701_peg_4085.
- Ubiquinone-8 + Succinate -> Fumarate + Ubiquinol-8 in the cytosol. Succinate dehydrogenase (irreversible), encoded by SEED_fig_6666666_304701_peg_4085 or (SEED_fig_6666666_304701_peg_4082 and SEED_fig_6666666_304701_peg_4083 and SEED_fig_6666666_304701_peg_4084) or (SEED_fig_6666666_304701_peg_4082 and SEED_fig_6666666_304701_peg_4083 and SEED_fig_6666666_304701_peg_4085) or (SEED_fig_6666666_304701_peg_4082 and SEED_fig_6666666_304701_peg_4083 and SEED_fig_6666666_304701_peg_4084 and SEED_fig_6666666_304701_peg_4085).
- NADH [cytosol] + NADP+ [cytosol] + 2 H+ [extracellular space] -> 2 H+ [cytosol] + NAD+ [cytosol] + NADPH [cytosol]. NAD(P) transhydrogenase (EC 1.6.1.1), encoded by SEED_fig_6666666_304701_peg_383 and SEED_fig_6666666_304701_peg_385.
- NADH [cytosol] + NADP+ [cytosol] + 2 H+ [periplasm] -> 2 H+ [cytosol] + NAD+ [cytosol] + NADPH [cytosol]. NAD(P) transhydrogenase (periplasm) (EC 1.6.1.1), encoded by SEED_fig_6666666_304701_peg_383 and SEED_fig_6666666_304701_peg_385.
- H+ + NADPH + Oxidized thioredoxin -> NADP+ + Reduced thioredoxin in the cytosol. Thioredoxin reductase (NADPH) (EC 1.8.1.9), encoded by SEED_fig_6666666_304701_peg_2318 or SEED_fig_6666666_304701_peg_3610 or SEED_fig_6666666_304701_peg_3783 or SEED_fig_6666666_304701_peg_3894 or SEED_fig_6666666_304701_peg_4365 or (SEED_fig_6666666_304701_peg_1374 and SEED_fig_6666666_304701_peg_3783) or (SEED_fig_6666666_304701_peg_1592 and SEED_fig_6666666_304701_peg_3783).
- 0.5 O2 + 2 Ferrocytochrome c C42H53FeN8O6S2 -> H2O + 2 Ferricytochrome c in the cytosol. CYO1b, encoded by (SEED_fig_6666666_304701_peg_2516 and SEED_fig_6666666_304701_peg_2518 and SEED_fig_6666666_304701_peg_2519) or (SEED_fig_6666666_304701_peg_1261 and SEED_fig_6666666_304701_peg_1262 and SEED_fig_6666666_304701_peg_1264 and SEED_fig_6666666_304701_peg_1265).
- 2 H+ [cytosol] + Ubiquinol-8 [cytosol] + 2 Ferricytochrome c [cytosol] -> Ubiquinone-8 [cytosol] + 2 H+ [periplasm] + 2 Ferrocytochrome c C42H53FeN8O6S2 [cytosol]. CYO1 KT, encoded by SEED_fig_6666666_304701_peg_340 and SEED_fig_6666666_304701_peg_341 and SEED_fig_6666666_304701_peg_342.
- 2 H+ [cytosol] + Menaquinol 8 [cytosol] + 0.5 O2 [cytosol] -> H2O [cytosol] + Menaquinone 8 [cytosol] + 2 H+ [periplasm]. Cytochrome oxidase bd (menaquinol-8: 2 protons) (periplasm), encoded by SEED_fig_6666666_304701_peg_3014 or (SEED_fig_6666666_304701_peg_3011 and SEED_fig_6666666_304701_peg_3012).
- Glycerol 3-phosphate + Menaquinone 8 -> Dihydroxyacetone phosphate + Menaquinol 8 in the cytosol. Glycerol-3-phosphate dehydrogenase (menaquinone-8), encoded by SEED_fig_6666666_304701_peg_360.
- L-Lactate + Menaquinone 8 -> Menaquinol 8 + Pyruvate in the cytosol. L-Lactate dehydrogenase (menaquinone) (EC 1.1.2.3), encoded by SEED_fig_6666666_304701_peg_2417.
- H+ + Menaquinone 8 + NADH -> Menaquinol 8 + NAD+ in the cytosol. NADH dehydrogenase (menaquinone-8 & 0 protons), encoded by SEED_fig_6666666_304701_peg_1245 or SEED_fig_6666666_304701_peg_2185.
- H+ + Menaquinone 8 + NADPH -> Menaquinol 8 + NADP+ in the cytosol. NADPH Quinone Reductase (Menaquinone-8), encoded by SEED_fig_6666666_304701_peg_2185.
- 2-Demethylmenaquinol 8 [cytosol] + Dimethyl sulfoxide [extracellular space] -> 2-Demethylmenaquinone 8 [cytosol] + Dimethyl sulfide [extracellular space] + H2O [extracellular space]. Dimethyl sulfoxide reductase (Demethylmenaquinol 8), no gene assigned.
- 2-Demethylmenaquinone 8 + Glycerol 3-phosphate -> 2-Demethylmenaquinol 8 + Dihydroxyacetone phosphate in the cytosol. Glycerol-3-phosphate dehydrogenase (demethylmenaquinone-8) (EC 1.1.99.5), encoded by SEED_fig_6666666_304701_peg_360.
- 2-Demethylmenaquinone 8 + H+ + NADH -> 2-Demethylmenaquinol 8 + NAD+ in the cytosol. NADH dehydrogenase (demethylmenaquinone-8 & 0 protons), encoded by SEED_fig_6666666_304701_peg_1245.

Genes: SEED_fig_6666666_304701_peg_1201, SEED_fig_6666666_304701_peg_1202, SEED_fig_6666666_304701_peg_1205, SEED_fig_6666666_304701_peg_1206, SEED_fig_6666666_304701_peg_1207, SEED_fig_6666666_304701_peg_1204, SEED_fig_6666666_304701_peg_1208, SEED_fig_6666666_304701_peg_1203, SEED_fig_6666666_304701_peg_1200, SEED_fig_6666666_304701_peg_2516, SEED_fig_6666666_304701_peg_2518, SEED_fig_6666666_304701_peg_2519, SEED_fig_6666666_304701_peg_1261, SEED_fig_6666666_304701_peg_1262, SEED_fig_6666666_304701_peg_1264, SEED_fig_6666666_304701_peg_1265, SEED_fig_6666666_304701_peg_340, SEED_fig_6666666_304701_peg_341, SEED_fig_6666666_304701_peg_342, SEED_fig_6666666_304701_peg_3011, SEED_fig_6666666_304701_peg_3012, SEED_fig_6666666_304701_peg_3014, SEED_fig_6666666_304701_peg_1033, SEED_fig_6666666_304701_peg_1034, SEED_fig_6666666_304701_peg_1035, SEED_fig_6666666_304701_peg_1036, SEED_fig_6666666_304701_peg_3508, SEED_fig_6666666_304701_peg_360, SEED_fig_6666666_304701_peg_3614, SEED_fig_6666666_304701_peg_2417, SEED_fig_6666666_304701_peg_1245, SEED_fig_6666666_304701_peg_2185, SEED_fig_6666666_304701_peg_4132, SEED_fig_6666666_304701_peg_383, SEED_fig_6666666_304701_peg_385, SEED_fig_6666666_304701_peg_384, SEED_fig_6666666_304701_peg_3868, SEED_fig_6666666_304701_peg_3869, SEED_fig_6666666_304701_peg_3673, SEED_fig_6666666_304701_peg_4082, SEED_fig_6666666_304701_peg_4083, SEED_fig_6666666_304701_peg_4084, SEED_fig_6666666_304701_peg_4085, SEED_fig_6666666_304701_peg_2318, SEED_fig_6666666_304701_peg_3610, SEED_fig_6666666_304701_peg_3783, SEED_fig_6666666_304701_peg_3894, SEED_fig_6666666_304701_peg_4365, SEED_fig_6666666_304701_peg_1374, SEED_fig_6666666_304701_peg_1592

Subsystem: Oxidative Phosphorylation